Stanieria-Cyanosphaera (paromita98/RECONSTRUCTION-OF-GENOME-SCALE-METABOLIC-MODEL): L-methionine degradation III
Organism: Stanieria cyanosphaera
23 reactions and 5 genes.

- H+ + Pyruvate + TPP → CO2 + 2-Hydroxyethyl-ThPP in the cytosol. pyruvate:thiamin diphosphate acetaldehydetransferase (decarboxylating) (EC 2.2.1.6, 4.1.3.18), encoded by NC_019748_1_4818398_4820080 or NC_019748_1_751709_750123. KEGG R00014; MetaNetX MNXR102428.
- TPP + Acetaldehyde ⇌ 2-Hydroxyethyl-ThPP in the cytosol. rxn00544 (EC 4.1.1.1), no gene assigned. KEGG R00755; MetaNetX MNXR102421.
- H+ + Pyruvate → CO2 + Acetaldehyde in the cytosol. pyruvate carboxy-lyase (acetaldehyde-forming) (EC 4.1.1.1), no gene assigned. KEGG R00224; MetaNetX MNXR103379.
- NAD + Ethanol ⇌ H+ + NADH + Acetaldehyde in the cytosol. Ethanol:NAD+ oxidoreductase (EC 1.1.1.1), encoded by NC_019748_1_3754520_3757081 or NC_019748_1_3991164_3990058. KEGG R00754; MetaNetX MNXR95725.
- NAD + Glycerol ⇌ H+ + NADH + D-Glyceraldehyde in the cytosol. Glycerol:NAD+ oxidoreductase (EC 1.1.1.1), encoded by NC_019748_1_3754520_3757081 or NC_019748_1_3991164_3990058 or NC_019748_1_95174_94347. KEGG R01036; MetaNetX MNXR95709.
- NAD + Retinol ⇌ H+ + NADH + Retinal in the cytosol. Retinol:NAD+ oxidoreductase (EC 1.1.1.1), encoded by NC_019748_1_3754520_3757081 or NC_019748_1_3991164_3990058. KEGG R02124; MetaNetX MNXR103439.
- H+ + NADH + Propanal ⇌ NAD + Optal in the cytosol. Propane-1,3-diol:NAD+ 1-oxidoreductase (EC 1.1.1.1), encoded by NC_019748_1_3754520_3757081 or NC_019748_1_3991164_3990058. KEGG R02377; MetaNetX MNXR95727.
- NAD + 2-phenylethanol ⇌ H+ + NADH + alpha-Tolualdehyde in the cytosol. Phenylethylalcohol:NAD+ oxidoreductase (EC 1.1.1.1), encoded by NC_019748_1_3754520_3757081 or NC_019748_1_3991164_3990058. KEGG R02611; MetaNetX MNXR95722.
- NAD + Tyrosol ⇌ H+ + NADH + 4-Hydroxyphenylacetaldehyde in the cytosol. 4-Hydroxyphenylethanol:NAD+ oxidoreductase (EC 1.1.1.1), encoded by NC_019748_1_3754520_3757081 or NC_019748_1_3991164_3990058. KEGG R04304; MetaNetX MNXR108795.
- NAD + 5beta-Cholestane-3alpha,7alpha,26-triol ⇌ H+ + NADH + 3alpha,7alpha-Dihydroxy-5beta-cholestan-26-al in the cytosol. rxn03282 (EC 1.1.1.1), encoded by NC_019748_1_3754520_3757081 or NC_019748_1_3991164_3990058. KEGG R04805; MetaNetX MNXR109129.
- NAD + 3,4-Dihydroxyphenylethyleneglycol ⇌ H+ + NADH + 3,4-Dihydroxymandelaldehyde in the cytosol. 3,4-Dihydroxyphenylethyleneglycol:NAD+ oxidoreductase (EC 1.1.1.1), encoded by NC_019748_1_3754520_3757081 or NC_019748_1_3991164_3990058. KEGG R04880; MetaNetX MNXR94833.
- NAD + Isoamyl alcohol ⇌ H+ + NADH + 3-Methylbutanal in the cytosol. 3-Methylbutanol:NAD(P) oxidoreductase (EC 1.1.1.1), encoded by NC_019748_1_3754520_3757081 or NC_019748_1_3991164_3990058. MetaNetX MNXR95720.
- NAD + 1-Naphthalenemethanol ⇌ H+ + NADH + 1-Naphthaldehyde in the cytosol. 1-hydroxymethylnaphthalene:NAD+ oxidoreductase (EC 1.1.1.1), encoded by NC_019748_1_3754520_3757081 or NC_019748_1_3991164_3990058. KEGG R06917; MetaNetX MNXR110642.
- NAD + (2-Naphthyl)methanol ⇌ H+ + NADH + 2-Naphthaldehyde in the cytosol. (2-naphthyl)methanol:NAD+ oxidoreductase (EC 1.1.1.1), encoded by NC_019748_1_3754520_3757081 or NC_019748_1_3991164_3990058. KEGG R06927; MetaNetX MNXR110652.
- H+ + NADH + Chloral hydrate → H2O + NAD + Trichloroethanol in the cytosol. Trichloroethanol:NAD+ oxidoreductase (EC 1.1.1.1), encoded by NC_019748_1_3754520_3757081 or NC_019748_1_3991164_3990058. KEGG R07105; MetaNetX MNXR110813.
- H+ + NADH + Aldophosphamide ⇌ NAD + Alcophosphamide in the cytosol. alcophosphamide:NAD+ oxidoreductase (EC 1.1.1.1), encoded by NC_019748_1_3754520_3757081 or NC_019748_1_3991164_3990058. KEGG R08281; MetaNetX MNXR111836.
- NAD + 2-Phenyl-1,3-propanediol monocarbamate ⇌ H+ + NADH + 3-Carbamoyl-2-phenylpropionaldehyde in the cytosol. 2-phenyl-1,3-propanediol monocarbamate:NAD+ oxidoreductase (EC 1.1.1.1), encoded by NC_019748_1_3754520_3757081 or NC_019748_1_3991164_3990058. KEGG R08306; MetaNetX MNXR111858.
- NAD + 4-Hydroxy-5-phenyltetrahydro-1,3-oxazin-2-one ⇌ H+ + NADH + 5-Phenyl-1,3-oxazinane-2,4-dione in the cytosol. 4-hydroxy-5-phenyltetrahydro-1,3-oxazin-2-one:NAD+ oxidoreductase (EC 1.1.1.1), encoded by NC_019748_1_3754520_3757081 or NC_019748_1_3991164_3990058. KEGG R08310; MetaNetX MNXR111862.
- H+ + 4MOP → CO2 + 3-Methylbutanal in the cytosol. 4-Methyl-2-oxopentanoate decarboxylase (EC 4.1.1.1), no gene assigned. MetaNetX MNXR95033.
- NAD + trans-3-Chloro-2-propene-1-ol ⇌ H+ + NADH + 3-Chloroallyl aldehyde in the cytosol. trans-3-Chloro-2-propene-1-ol:NAD+ oxidoreductase (EC 1.1.1.1), encoded by NC_019748_1_3754520_3757081 or NC_019748_1_3991164_3990058. KEGG R05233; MetaNetX MNXR109409.
- NAD + cis-3-Chloro-2-propene-1-ol ⇌ H+ + NADH + cis-3-Chloroallyl aldehyde in the cytosol. cis-3-Chloro-2-propene-1-ol:NAD+ oxidoreductase (EC 1.1.1.1), encoded by NC_019748_1_3754520_3757081 or NC_019748_1_3991164_3990058. KEGG R05234; MetaNetX MNXR109410.
- L-Tryptophan + Phenylpyruvate ⇌ Indolepyruvate + L-Phenylalanine in the cytosol. L-Tryptophan:phenylpyruvate aminotransferase (EC 2.6.1.28), no gene assigned. MetaNetX MNXR106959.
- L-Phenylalanine + 4-methylthio 2-oxobutyrate ⇌ L-Methionine + Phenylpyruvate in the cytosol. methionine--phenylpyruvate transaminase (EC 2.6.1.28), no gene assigned. MetaNetX MNXR122008.

Genes: NC_019748_1_4818398_4820080, NC_019748_1_751709_750123, NC_019748_1_3754520_3757081, NC_019748_1_3991164_3990058, NC_019748_1_95174_94347